One subsystem of AGORA2 Shigella flexneri 4343 70, a genome-scale metabolic model of Shigella flexneri 4343 70, version 2.01: 27 reactions and 26 genes.

1. dihydroxy-acid dehydratase (2,3-dihydroxy-3-methylbutanoate), EC 4.2.1.9
   (R)-2,3-Dihydroxy-3-methylbutanoate → 3-methyl-2-oxobutanoate + H2O  (cytosol)
   Genes: 766160.3.3823.peg

2. 3-methyl-2-oxobutanoate synthase, EC 2.3.3.13, 4.1.3.12
   3-Carboxy-3-hydroxy-4-methylpentanoate + CoA + H+ ⇌ 3-methyl-2-oxobutanoate + Acetyl-CoA + H2O  (cytosol)
   Genes: 766160.3.233.peg

3. Valine Transaminase, EC 2.6.1.42, 2.6.1.6
   2-Oxoglutarate + L-valine ⇌ 3-methyl-2-oxobutanoate + L-glutamate  (cytosol)
   Genes: 766160.3.3824_18.peg

4. Valine-pyruvate aminotransferase, reversible, EC 2.6.1.66
   Pyruvate + L-valine ⇌ 3-methyl-2-oxobutanoate + L-alanine  (cytosol)
   Genes: 766160.3.4070.peg

5. Isoleucine Transaminase, EC 2.6.1.42
   2-Oxoglutarate + L-isoleucine ⇌ 3-methyl-2-oxopentanoate + L-glutamate  (cytosol)
   Genes: 766160.3.3824_18.peg

6. 2-oxoisovalerate dehydrogenase (acylating; 3-methyl-2-oxopentanoate), EC 1.2.1.25
   3-methyl-2-oxopentanoate + CoA + NAD+ → 2-methylbutanoyl-CoA(4-) + CO2 + NADH  (cytosol)

7. Leucine Transaminase, EC 2.6.1.42, 2.6.1.6, 2.6.1.67
   2-Oxoglutarate + L-leucine ⇌ 4-methyl-2-oxopentanoate + L-glutamate  (cytosol)
   Genes: 766160.3.3824_18.peg

8. 2-oxoisovalerate dehydrogenase (acylating; 4-methyl-2-oxopentaoate), EC 1.2.1.25
   4-methyl-2-oxopentanoate + CoA + NAD+ ⇌ CO2 + Isovaleryl-CoA + NADH  (cytosol)

9. 3 hydroxyisobutyrate dehydrogenase, EC 1.1.1.31
   3-hydroxy-2-methylpropanoate + NAD+ → 2-methyl-3-oxopropanoate + H+ + NADH  (cytosol)
   Genes: SF434370_RS03875

10. (2R,3S)-3-methylmalate:NAD+ oxidoreductase
   D-erythro-3-Methylmalate + NAD+ → 2-Oxobutanoate + CO2 + NADH  (cytosol)
   Genes: 766160.3.232.peg

11. (S)-2-Aceto-2-hydroxybutanoate pyruvate-lyase (carboxylating), EC 2.2.1.6
   2-Oxobutanoate + Hydroxy ethyl Thiamin diphosphate ⇌ (S)-2-Aceto-2-hydroxybutanoate + Thiamine diphosphate  (cytosol)
   Genes: 766160.3.236_6.peg or 766160.3.237_7.peg or 766160.3.3825_7.peg or 766160.3.3826_6.peg or 766160.3.3916_7.peg or 766160.3.3917_6.peg

12. (S)-2-Aceto-2-hydroxybutanoate isomerase, EC 1.1.1.86, 5.4.99.3
   (S)-2-Aceto-2-hydroxybutanoate ⇌ (R)-3-Hydroxy-3-methyl-2-oxopentanoate  (cytosol)
   Genes: SF434370_RS03525

13. (R)-2,3-Dihydroxy-3-methylpentanoate:NADP+ oxidoreductase, EC 1.1.1.86
   (R)-2,3-Dihydroxy-3-methylpentanoate + NADP+ ⇌ (R)-3-Hydroxy-3-methyl-2-oxopentanoate + H+ + NADPH  (cytosol)
   Genes: SF434370_RS03525

14. ketol-acid reductoisomerase (2-Acetolactate), EC 1.1.1.86
   (S)-2-Aceto-2-hydroxybutanoate + H+ + NADPH ⇌ (R)-2,3-Dihydroxy-3-methylpentanoate + NADP+  (cytosol)
   Genes: 766160.3.3820.peg

15. Dihydroxy-acid dehydratase (2,3-dihydroxy-3-methylpentanoate), EC 4.2.1.9
   (R)-2,3-Dihydroxy-3-methylpentanoate → 3-methyl-2-oxopentanoate + H2O  (cytosol)
   Genes: 766160.3.3823.peg

16. pyruvatethiamin diphosphate acetaldehydetransferase, EC 2.2.1.6
   H+ + Pyruvate + Thiamine diphosphate → CO2 + Hydroxy ethyl Thiamin diphosphate  (cytosol)
   Genes: ((SF434370_RS0122835 or SF434370_RS03500 or SF434370_RS17920) and (SF434370_RS03125 or SF434370_RS17925 or SF434370_RS03495)) or SF434370_RS17740

17. 2-Acetolactate pyruvate-lyase (carboxylating), EC 2.2.1.6
   (S)-2-Acetolactate + Thiamine diphosphate ⇌ Hydroxy ethyl Thiamin diphosphate + Pyruvate  (cytosol)
   Genes: 766160.3.236_6.peg or 766160.3.237_7.peg or 766160.3.3825_7.peg or 766160.3.3826_6.peg or 766160.3.3916_7.peg or 766160.3.3917_6.peg

18. Lipoamide synthase, EC 1.2.4.1
   S-Acetyldihydrolipoamide + Thiamine diphosphate → Hydroxy ethyl Thiamin diphosphate + lipoamide  (cytosol)
   Genes: SF434370_RS17740

19. 3-isopropylmalate dehydrogenase (EC 1.1.1.85)
   3-Carboxy-2-hydroxy-4-methylpentanoate + NAD+ ⇌ 3-Carboxy-4-methyl-2-oxopentanoate + H+ + NADH  (cytosol)
   Genes: 766160.3.232.peg

20. 2-Oxo-4-methyl-3-carboxypentanoate decarboxylation, EC 1.1.1.85
   3-Carboxy-4-methyl-2-oxopentanoate + H+ → 4-methyl-2-oxopentanoate + CO2  (cytosol)

21. 3-isopropylmalate dehydratase, EC 4.2.1.33
   3-Carboxy-2-hydroxy-4-methylpentanoate ⇌ 2-Isopropylmaleate + H2O  (cytosol)
   Genes: 766160.3.230_16.peg or 766160.3.231_15.peg

22. 2-isopropylmalate hydratase, EC 4.2.1.33
   2-Isopropylmaleate + H2O ⇌ 3-Carboxy-3-hydroxy-4-methylpentanoate  (cytosol)
   Genes: 766160.3.230_16.peg or 766160.3.231_15.peg

23. ketol-acid reductoisomerase (2,3-dihydroxy-3-methylbutanoate), EC 1.1.1.86
   (R)-2,3-Dihydroxy-3-methylbutanoate + NADP+ ⇌ (S)-2-Acetolactate + H+ + NADPH  (cytosol)
   Genes: 766160.3.3820.peg

24. (S)-2-Acetolactate isomerase, EC 5.4.99.3, 1.1.1.86
   (S)-2-Acetolactate ⇌ 2-Oxo-3-hydroxyisovalerate  (cytosol)
   Genes: 766160.3.3820.peg

25. ketol-acid reductoisomerase (2,3-dihydroxy-3-methylbutanoate), EC 1.1.1.86
   (R)-2,3-Dihydroxy-3-methylbutanoate + NADP+ ⇌ 2-Oxo-3-hydroxyisovalerate + H+ + NADPH  (cytosol)
   Genes: 766160.3.3820.peg

26. 2-Methylacetyl-CoA thiolase, EC 2.3.1.16
   2-methylacetoacetyl-CoA(4-) + CoA → Acetyl-CoA + Propanoyl-CoA  (cytosol)
   Genes: SF434370_RS08975 or SF434370_RS03870

27. Methylmalonyl Coenzyme A Decarboxylase, EC 4.1.1.9
   H+ + (S)-methylmalonyl-CoA(5-) → CO2 + Propanoyl-CoA  (cytosol)
   Genes: SF434370_RS06550

Genes: SF434370_RS03525, 766160.3.233.peg, 766160.3.236_6.peg, 766160.3.237_7.peg, 766160.3.3825_7.peg, 766160.3.3826_6.peg, 766160.3.3916_7.peg, 766160.3.3917_6.peg, SF434370_RS0122835, SF434370_RS03500, SF434370_RS17920, SF434370_RS03125, SF434370_RS17925, SF434370_RS03495, SF434370_RS17740, 766160.3.3820.peg, 766160.3.3823.peg, SF434370_RS03875, 766160.3.3824_18.peg, 766160.3.232.peg, 766160.3.230_16.peg, 766160.3.231_15.peg, SF434370_RS08975, SF434370_RS03870, SF434370_RS06550, 766160.3.4070.peg

Subsystem: Valine, leucine, and isoleucine metabolism